Aromatic Compounds Degradation, B Ketoadipate pathway in an organism or community that the file does not name
Subsystem of GCF_042849295.1 (pascalaldo/bigg_models_data), a genome-scale metabolic model of an organism or community that the file does not name. It holds 7 reactions.
The model file names no subsystems; reactions are grouped by the subsystem or pathway that their identifiers have in BiGG, VMH, KEGG or MetaCyc, so a group may be only a fragment of its pathway.

- 3,4-Dihydroxy-trans-cinnamate + ATP + CoA -> AMP + Caffeoyl-CoA + Diphosphate in the cytosol. Feruloyl coenzyme A synthetase  AMP forming (EC 6.2.1.12), no gene assigned.
- Caffeoyl-CoA + H2O -> 3,4-dihydroxybenzaldehyde + Acetyl-CoA in the cytosol. Enoyl CoA hydratasealdolase, no gene assigned.
- 3,4-dihydroxybenzaldehyde + H2O + NAD+ -> 3,4-Dihydroxybenzoate + 2 H+ + NADH in the cytosol. Vanillin NAD oxidoreductase  34dhbald, no gene assigned.
- 3,4-Dihydroxybenzoate + O2 -> Cis,cis-Butadiene-1,2,4-tricarboxylate + 2 H+ in the cytosol. Protocatechuate 3 4 dioxygenase (EC 1.13.11.3), no gene assigned.
- Cis,cis-Butadiene-1,2,4-tricarboxylate + H+ -> 4-Carboxymuconolactone in the cytosol. 3 carboxy cis cis muconate cycloisomerase (EC 5.5.1.2), no gene assigned.
- 5-Oxo-4,5-dihydrofuran-2-acetate + H2O -> 3-Oxoadipate + H+ in the cytosol. 3-oxoadipate enol-lactone hydrolase (EC 3.1.1.24), no gene assigned.
- 3-Oxoadipate + Succinyl-CoA -> 3-Oxoadipyl-CoA + Succinate in the cytosol. 3-oxoadipate CoA-transferase (EC 2.8.3.6), no gene assigned.